CDP-diacylglycerol biosynthesis II in an organism or community that the file does not name
Subsystem of bin_216 (David-Lee86/min-com-choc), a genome-scale metabolic model of an organism or community that the file does not name. It holds 4 reactions and 7 genes.

- glycerone phosphate + NAD(P)H + H+ → sn-glycerol 3-phosphate + NAD(P)+ in the cytosol. sn-Glycerol-3-phosphate:NAD+ 2-oxidoreductase, encoded by (bin_216_contig8_183580_183840_-) or (bin_216_contig8_182834_183562_-).
- an acyl-[acyl-carrier protein] + sn-glycerol 3-phosphate → a 2-lysophosphatidate + a soluble [acyl-carrier protein] in the cytosol. Glycerol-3-phosphate O-acyltransferase, encoded by (bin_216_contig10_15894_16214_+) or (bin_216_contig10_16142_16927_+) or (bin_216_contig10_288592_289206_+).
- an acyl-[acyl-carrier protein] + a 2-lysophosphatidate → a phosphatidate + a soluble [acyl-carrier protein] in the cytosol. 1-acylglycerol-3-phosphate O-acyltransferase, encoded by bin_216_contig7_112666_113112_-.
- CTP + a phosphatidate + H+ → a CDP-diacylglycerol + diphosphate in the cytosol. CDP diglyceride pyrophosphorylase, encoded by bin_216_contig7_119996_120781_+.

Genes: bin_216_contig8_183580_183840_-, bin_216_contig8_182834_183562_-, bin_216_contig10_15894_16214_+, bin_216_contig10_16142_16927_+, bin_216_contig10_288592_289206_+, bin_216_contig7_119996_120781_+, bin_216_contig7_112666_113112_-